A KEGG organism pathway
Organism: Kwoniella mangroviensis (Eukaryotes > Fungi > Basidiomycetes > Tremellomycetes) (part 5 of 8)
Genes are placed on KEGG's reference pathway by orthology. The organism may not use every step.

## Reaction sequence 84 (genes listed for only part of it)
Step 2: Hercynine <=> S-(Hercyn-2-yl)-L-cysteine S-oxide. Hercynine + L-Cysteine + Oxygen <=> S-(Hercyn-2-yl)-L-cysteine S-oxide + H2O (R11014, EC 1.21.3.10). Catalysed by L-histidine Nalpha-methyltransferase / hercynylcysteine S-oxide synthase: I203_107126.
Step 3: S-(Hercyn-2-yl)-L-cysteine S-oxide <=> Ergothioneine. Reaction R11023. No gene is listed for this step.

## Reaction sequence 85 (genes listed for only part of it)
Step 1: Lycopene <=> 3,4-Dehydrolycopene. Lycopene + Reduced acceptor + Oxygen <=> 3,4-Dehydrolycopene + Acceptor + H2O (R07518, EC 1.3.99.30). Catalysed by phytoene desaturase (3,4-didehydrolycopene-forming): I203_104720.
Step 2: 3,4-Dehydrolycopene <=> Torulene (R10508, EC 5.5.1.19). Catalysed by 15-cis-phytoene synthase / lycopene beta-cyclase: I203_108405.
Step 3: Torulene <=> 4'-Apo-beta,psi-caroten-4'-al. Reaction R09782. No gene is listed for this step.
Step 4: 4'-Apo-beta,psi-caroten-4'-al <=> Neurosporaxanthin. Reaction R09783. No gene is listed for this step.

## Further reactions
Cycloartenol <=> 24-Methylidenecycloartanol. Cycloartenol + S-Adenosyl-L-methionine <=> 24-Methylidenecycloartanol + S-Adenosyl-L-homocysteine (R07481, EC 2.1.1.41). Catalysed by sterol 24-C-methyltransferase: I203_108188.
Obtusifoliol <=> 4alpha-Methyl-5alpha-ergosta-8,14,24(28)-trien-3beta-ol. Obtusifoliol + 3 [Reduced NADPH---hemoprotein reductase] + 3 Oxygen <=> 4alpha-Methyl-5alpha-ergosta-8,14,24(28)-trien-3beta-ol + Formate + 3 [Oxidized NADPH---hemoprotein reductase] + 4 H2O (R05731, EC 1.14.14.154). Catalysed by sterol 14alpha-demethylase: I203_104372.
4alpha-Methyl-5alpha-ergosta-8,14,24(28)-trien-3beta-ol <=> 4alpha-Methylfecosterol. 4alpha-Methyl-5alpha-ergosta-8,14,24(28)-trien-3beta-ol + NADPH + H+ <=> 4alpha-Methylfecosterol + NADP+ (R07483, EC 1.3.1.70). Catalysed by Delta14-sterol reductase: I203_104337.
Delta7-Avenasterol <=> 5-Dehydroavenasterol. Delta7-Avenasterol + 2 Ferrocytochrome b5 + Oxygen + 2 H+ <=> 5-Dehydroavenasterol + 2 Ferricytochrome b5 + 2 H2O (R07486, EC 1.14.19.20). Catalysed by Delta7-sterol 5-desaturase: I203_105503.
3-Oxopropanoate <=> 3-Hydroxypropanoate. 3-Hydroxypropanoate + NADP+ <=> 3-Oxopropanoate + NADPH + H+ (R09289, EC 1.1.1.-). Catalysed by 3-hydroxy acid dehydrogenase / malonic semialdehyde reductase: I203_108023 (30164730).
(3S)-Citramalyl-CoA <=> Acetyl-CoA + Pyruvate (R00237, EC 4.1.3.25). Catalysed by (S)-citramalyl-CoA lyase: I203_107829 (30168340).
Lathosterol <=> 7-Dehydrocholesterol. Lathosterol + 2 Ferrocytochrome b5 + Oxygen + 2 H+ <=> 7-Dehydrocholesterol + 2 Ferricytochrome b5 + 2 H2O (R07215, EC 1.14.19.20). Catalysed by Delta7-sterol 5-desaturase: I203_105503.
OPC8-CoA <=> trans-2-Enoyl-OPC8-CoA. OPC8-CoA + FAD <=> trans-2-Enoyl-OPC8-CoA + FADH2 (R07888, EC 1.3.3.6). Catalysed by acyl-CoA oxidase: I203_105076.
3-Oxo-OPC8-CoA <=> OPC6-CoA. OPC6-CoA + Acetyl-CoA <=> CoA + 3-Oxo-OPC8-CoA (R07891, EC 2.3.1.16). Catalysed by acetyl-CoA acyltransferase 1: I203_105544.
OPC6-CoA <=> trans-2-Enoyl-OPC6-CoA. OPC6-CoA + FAD <=> trans-2-Enoyl-OPC6-CoA + FADH2 (R07892, EC 1.3.3.6). Catalysed by acyl-CoA oxidase: I203_105076.
3-Oxo-OPC6-CoA <=> OPC4-CoA. OPC4-CoA + Acetyl-CoA <=> CoA + 3-Oxo-OPC6-CoA (R07895, EC 2.3.1.16). Catalysed by acetyl-CoA acyltransferase 1: I203_105544.
OPC4-CoA <=> trans-2-Enoyl-OPC4-CoA. OPC4-CoA + FAD <=> trans-2-Enoyl-OPC4-CoA + FADH2 (R07896, EC 1.3.3.6). Catalysed by acyl-CoA oxidase: I203_105076.
3-Oxo-OPC4-CoA <=> (+)-7-Isojasmonic acid CoA. (+)-7-Isojasmonic acid CoA + Acetyl-CoA <=> CoA + 3-Oxo-OPC4-CoA (R07899, EC 2.3.1.16). Catalysed by acetyl-CoA acyltransferase 1: I203_105544.
Pyruvate <=> Oxaloacetate. ATP + Pyruvate + HCO3- <=> ADP + Orthophosphate + Oxaloacetate (R00344, EC 6.4.1.1). Catalysed by pyruvate carboxylase: I203_100062 (30167788).
Citrate <=> Acetyl-CoA. ATP + Citrate + CoA <=> ADP + Orthophosphate + Acetyl-CoA + Oxaloacetate (R00352, EC 2.3.3.8). Catalysed by ATP citrate (pro-S)-lyase: I203_107224 (30161785).
2-Oxoglutarate <=> L-Glutamate. L-Glutamate + NADP+ + H2O <=> 2-Oxoglutarate + Ammonia + NADPH + H+ (R00248, EC 1.4.1.4). Catalysed by glutamate dehydrogenase (NADP+): I203_101311 (30162762).
D-Erythrose 4-phosphate + Glycerone phosphate <=> Sedoheptulose 1,7-bisphosphate. Sedoheptulose 1,7-bisphosphate <=> Glycerone phosphate + D-Erythrose 4-phosphate (R01829, EC 4.1.2.13). Catalysed by fructose-bisphosphate aldolase, class II: I203_107901, I203_100545.
Dolichyl phosphate D-mannose + [Protein]-L-serine <=> (Man)1 (Ser/Thr)1. Dolichyl phosphate D-mannose + [Protein]-L-serine <=> Dolichyl phosphate + G13027 (R07620, EC 2.4.1.109). Catalysed by dolichyl-phosphate-mannose-protein mannosyltransferase: I203_107078 (30161639), I203_107492 (30162057), I203_102412 (30166345).
5-Oxopentanoate <=> Glutarate. 5-Oxopentanoate + NAD+ + H2O <=> Glutarate + NADH + H+ (R02401, EC 1.2.1.20). Catalysed by succinate-semialdehyde dehydrogenase / glutarate-semialdehyde dehydrogenase: I203_107394, I203_107530.
4-Amino-2-methyl-5-(phosphooxymethyl)pyrimidine <=> 4-Amino-5-hydroxymethyl-2-methylpyrimidine diphosphate. ATP + 4-Amino-2-methyl-5-(phosphooxymethyl)pyrimidine <=> ADP + 4-Amino-5-hydroxymethyl-2-methylpyrimidine diphosphate (R04509, EC 2.7.4.7). Catalysed by hydroxymethylpyrimidine/phosphomethylpyrimidine kinase / thiaminase: I203_105057 (30168217).
4-Amino-5-hydroxymethyl-2-methylpyrimidine diphosphate + 2-(2-Carboxy-4-methylthiazol-5-yl)ethyl phosphate <=> Thiamin monophosphate. 4-Amino-5-hydroxymethyl-2-methylpyrimidine diphosphate + 2-(2-Carboxy-4-methylthiazol-5-yl)ethyl phosphate <=> Thiamin monophosphate + Diphosphate + CO2 (R10712, EC 2.5.1.3). Catalysed by thiamine-phosphate diphosphorylase / hydroxyethylthiazole kinase: I203_103439 (30165955).
1-Phosphatidyl-D-myo-inositol <=> (GlcNAc)1 (Ino-P)1. UDP-N-acetyl-D-glucosamine + 1-Phosphatidyl-D-myo-inositol <=> UDP + G00143 (R05916, EC 2.4.1.198). Catalysed by phosphatidylinositol N-acetylglucosaminyltransferase subunit A: I203_102346 (30166280); phosphatidylinositol N-acetylglucosaminyltransferase subunit H: I203_100368 (30165574); phosphatidylinositol N-acetylglucosaminyltransferase subunit C: I203_100906 (30162359); phosphatidylinositol N-acetylglucosaminyltransferase subunit Q: I203_101448 (30165314); phosphatidylinositol N-acetylglucosaminyltransferase subunit P: I203_107656 (30162217); dolichol phosphate-mannose biosynthesis regulatory protein: I203_107272 (30161832).
(GlcNAc)1 (Ino-P)1 <=> (GlcN)1 (Ino-P)1. G00143 + H2O <=> G00144 + Acetate (R05917, EC 3.5.1.89). Catalysed by N-acetylglucosaminylphosphatidylinositol deacetylase: I203_101654 (30167034).
(GlcN)1 (Ino(acyl)-P)1 <=> (GlcN)1 (Ino(acyl)-P)1 (Man)1. Dolichyl phosphate D-mannose + G00145 <=> Dolichyl phosphate + G00146 (R05919, EC 2.4.1.-). Catalysed by GPI mannosyltransferase 1 subunit M: I203_108309 (30165013).
(GlcN)1 (Ino(acyl)-P)1 (Man)1 <=> (GlcN)1 (Ino(acyl)-P)1 (Man)2. G00146 + Dolichyl phosphate D-mannose <=> G13128 + Dolichyl phosphate (R12350, EC 2.4.1.-). Catalysed by GPI mannosyltransferase 2: I203_106475 (30167564).
(GlcN)1 (Ino(acyl)-P)1 (Man)2 (EtN)1 (P)1 <=> (GlcN)1 (Ino(acyl)-P)1 (Man)3 (EtN)1 (P)1. Dolichyl phosphate D-mannose + G00148 <=> Dolichyl phosphate + G00149 (R05922, EC 2.4.1.-). Catalysed by GPI mannosyltransferase 3: I203_105861 (30161485).
(GlcN)1 (Ino(acyl)-P)1 (Man)3 (EtN)1 (P)1 <=> (GlcN)1 (Ino(acyl)-P)1 (Man)3 (EtN)2 (P)2. Phosphatidylethanolamine + G00149 <=> 1,2-Diacyl-sn-glycerol + G13044 (R08107, EC 2.7.-.-). Catalysed by GPI ethanolamine phosphate transferase 2/3 subunit F: I203_100305 (30165636); GPI ethanolamine phosphate transferase 3 subunit O: I203_101176 (30162623).
(GlcN)1 (Ino(acyl)-P)1 (Man)3 (EtN)2 (P)2 <=> (GlcN)1 (Ino(acyl)-P)1 (Man)3 (EtN)3 (P)3. Phosphatidylethanolamine + G13044 <=> 1,2-Diacyl-sn-glycerol + G13152 (R12702, EC 2.7.-.-). Catalysed by GPI ethanolamine phosphate transferase 2/3 subunit F: I203_100305.
(GlcNAc)4 (Man)3 (Asn)1 <=> (GlcNAc)5 (Man)3 (Asn)1. UDP-N-acetyl-D-glucosamine + G00015 <=> UDP + G00019 (R05986, EC 2.4.1.144). Catalysed by beta-1,4-mannosyl-glycoprotein beta-1,4-N-acetylglucosaminyltransferase: I203_104844 (30160027).
(GlcA)2 (GlcNAc)1 (S)1 <=> (GlcA)1 (GlcNAc)1 (S)1. G13040 + H2O <=> G09660 + D-Glucuronate (R07818, EC 3.2.1.31). Catalysed by beta-glucuronidase: I203_101813.
5-Carboxy-2-pentenoyl-CoA <=> (3S)-3-Hydroxyadipyl-CoA. 5-Carboxy-2-pentenoyl-CoA + H2O <=> (3S)-3-Hydroxyadipyl-CoA (R06942, EC 4.2.1.17). Catalysed by enoyl-CoA hydratase: I203_103871.
(3S)-3-Hydroxyadipyl-CoA <=> 3-Oxoadipyl-CoA. (3S)-3-Hydroxyadipyl-CoA + NAD+ <=> 3-Oxoadipyl-CoA + NADH + H+ (R06941, EC 1.1.1.157, 1.1.1.35). Catalysed by 3-hydroxyacyl-CoA dehydrogenase: I203_103392; 3-hydroxybutyryl-CoA dehydrogenase: I203_103147 (30167293).
(2S,3R)-3-Hydroxybutane-1,2,3-tricarboxylate <=> Succinate. (2S,3R)-3-Hydroxybutane-1,2,3-tricarboxylate <=> Pyruvate + Succinate (R00409, EC 4.1.3.30). Catalysed by isocitrate/methylisocitrate lyase: I203_105812, I203_108244.
D-Fructose 6-phosphate <=> D-Mannose 6-phosphate. D-Mannose 6-phosphate <=> D-Fructose 6-phosphate (R00772, EC 5.3.1.8). Catalysed by mannose-6-phosphate isomerase: I203_107117 (30161679), I203_100477 (30166864).
Oxaloacetate <=> L-Aspartate. L-Aspartate + 2-Oxoglutarate <=> Oxaloacetate + L-Glutamate (R00355, EC 2.6.1.1). Catalysed by aspartate aminotransferase, mitochondrial: I203_100210, I203_100206.
Pyruvate <=> L-Alanine. L-Alanine + 2-Oxoglutarate <=> Pyruvate + L-Glutamate (R00258, EC 2.6.1.2). Catalysed by alanine transaminase: I203_104985 (30159884).
Acetate <=> Acetyl phosphate. ATP + Acetate <=> ADP + Acetyl phosphate (R00315, EC 2.7.2.1). Catalysed by acetate kinase: I203_101989 (30162998).
Acetate <=> Acetyl-CoA. ATP + Acetate + CoA <=> AMP + Diphosphate + Acetyl-CoA (R00235, EC 6.2.1.1). Catalysed by acetyl-CoA synthetase: I203_100705 (30166574).
2-Oxo-3-hydroxy-4-phosphobutanoate <=> O-Phospho-4-hydroxy-L-threonine. O-Phospho-4-hydroxy-L-threonine + 2-Oxoglutarate <=> 2-Oxo-3-hydroxy-4-phosphobutanoate + L-Glutamate (R05085, EC 2.6.1.52). Catalysed by phosphoserine aminotransferase: I203_101439.
Pyridoxine phosphate <=> Pyridoxal phosphate. Pyridoxine phosphate + Oxygen <=> Hydrogen peroxide + Pyridoxal phosphate (R00278, EC 1.4.3.5). Catalysed by pyridoxamine 5'-phosphate oxidase: I203_107122 (30161684), I203_101061 (30162510).
D-Galactonate <=> 2-Dehydro-3-deoxy-D-galactonate. D-Galactonate <=> 2-Dehydro-3-deoxy-D-galactonate + H2O (R03033, EC 4.2.1.6). Catalysed by galactonate dehydratase: I203_103331 (30165849).
AMP <=> IMP. AMP + H2O <=> IMP + Ammonia (R00181, EC 3.5.4.6). Catalysed by AMP deaminase: I203_106547 (30166770).
IMP <=> Inosine. IMP + H2O <=> Inosine + Orthophosphate (R01126, EC 3.1.3.5). Catalysed by 5'-nucleotidase: I203_105336.
AMP <=> Adenosine. AMP + H2O <=> Adenosine + Orthophosphate (R00183, EC 3.1.3.5). Catalysed by 5'-nucleotidase: I203_105336.
Thiamin monophosphate <=> Thiamine. Thiamin monophosphate + H2O <=> Thiamine + Orthophosphate (R02135, EC 3.1.3.2). Catalysed by acid phosphatase: I203_103560 (30164154); low molecular weight phosphotyrosine protein phosphatase: I203_108371 (30165078).
L-Tryptophan <=> Tryptamine. L-Tryptophan <=> Tryptamine + CO2 (R00685, EC 4.1.1.105, 4.1.1.28). Catalysed by aromatic-L-amino-acid/L-tryptophan decarboxylase: I203_107385 (30161950).
17alpha-Hydroxyprogesterone <=> 5alpha-Pregnan-17alpha-ol-3,20-dione. 5alpha-Pregnan-17alpha-ol-3,20-dione + NADP+ <=> 17alpha-Hydroxyprogesterone + NADPH + H+ (R13215, EC 1.3.1.22). Catalysed by 3-oxo-5-alpha-steroid 4-dehydrogenase 1: I203_103985 (30166102).
2-trans,6-trans-Farnesal <=> Farnesoic acid. 2-trans,6-trans-Farnesal + NAD+ + H2O <=> Farnesoic acid + NADH + H+ (R08146, EC 1.2.1.3). Catalysed by aldehyde dehydrogenase (NAD+): I203_104745 (30160124), I203_105351 (30160981), I203_100418 (30165525), I203_105095 (30168235).
5,6-Dihydrouracil <=> 3-Ureidopropionate. 5,6-Dihydrouracil + H2O <=> 3-Ureidopropionate (R02269, EC 3.5.2.2). Catalysed by dihydropyrimidinase: I203_104437 (30160430).
(R)-5,6-Dihydrothymine <=> (R)-3-Ureidoisobutyrate. (R)-5,6-Dihydrothymine + H2O <=> (R)-3-Ureidoisobutyrate (R03055, EC 3.5.2.2). Catalysed by dihydropyrimidinase: I203_104437.
Urate <=> 5-Hydroxyisourate. Urate + Oxygen + H2O <=> 5-Hydroxyisourate + Hydrogen peroxide (R02106, EC 1.7.3.3). Catalysed by urate oxidase: I203_103391 (30165911).
5-Hydroxyisourate <=> 5-Hydroxy-2-oxo-4-ureido-2,5-dihydro-1H-imidazole-5-carboxylate. 5-Hydroxyisourate + H2O <=> 5-Hydroxy-2-oxo-4-ureido-2,5-dihydro-1H-imidazole-5-carboxylate (R06601, EC 3.5.2.17). Catalysed by 5-hydroxyisourate hydrolase: I203_101154 (30162601).
(S)-Allantoin <=> Allantoate. (S)-Allantoin + H2O <=> Allantoate (R02425, EC 3.5.2.5). Catalysed by allantoinase: I203_107325 (30161883).
L-Threonine <=> 2-Oxobutanoate. L-Threonine <=> 2-Oxobutanoate + Ammonia (R00996, EC 4.3.1.19). Catalysed by threonine dehydratase: I203_106161, I203_102431; L-serine/L-threonine ammonia-lyase: I203_103649, I203_103595.
L-Tyrosine <=> Tyramine. L-Tyrosine <=> Tyramine + CO2 (R00736, EC 4.1.1.28). Catalysed by aromatic-L-amino-acid/L-tryptophan decarboxylase: I203_107385.
Ammonia <=> L-Glutamine. ATP + L-Glutamate + Ammonia <=> ADP + Orthophosphate + L-Glutamine (R00253, EC 6.3.1.2). Catalysed by glutamine synthetase: I203_105567 (30161193), I203_100735 (30166545).
(2R)-3-Sulfolactate <=> 3-Sulfopyruvate. (2R)-3-Sulfolactate + NAD+ <=> 3-Sulfopyruvate + NADH + H+ (R07136, EC 1.1.1.37). Catalysed by malate dehydrogenase: I203_102864, I203_102479.
3-Aminopropanal <=> beta-Alanine. 3-Aminopropanal + NAD+ + H2O <=> beta-Alanine + NADH + H+ (R00904, EC 1.2.1.3). Catalysed by aldehyde dehydrogenase (NAD+): I203_104745, I203_105351, I203_100418, I203_105095; aldehyde dehydrogenase family 7 member A1: I203_100779.
8-Amino-7-(carboxyamino)nonanoate <=> Dethiobiotin. 8-Amino-7-(carboxyamino)nonanoate + ATP <=> Dethiobiotin + ADP + Orthophosphate (R12934, EC 6.3.3.3). Catalysed by bifunctional dethiobiotin synthetase / spermidine---8-amino-7-oxononanoate transaminase: I203_107936.
N-Acetyl-alpha-D-galactosamine 1-phosphate <=> UDP-N-acetyl-D-galactosamine. UTP + N-Acetyl-alpha-D-galactosamine 1-phosphate <=> Diphosphate + UDP-N-acetyl-D-galactosamine (R10183, EC 2.7.7.83). Catalysed by UDP-N-acetylglucosamine/UDP-N-acetylgalactosamine diphosphorylase: I203_100362.
Lycopene <=> gamma-Carotene (R05341, EC 5.5.1.19). Catalysed by 15-cis-phytoene synthase / lycopene beta-cyclase: I203_108405.
Testosterone <=> Dihydrotestosterone. Dihydrotestosterone + NADP+ <=> Testosterone + NADPH + H+ (R02497, EC 1.3.1.22). Catalysed by 3-oxo-5-alpha-steroid 4-dehydrogenase 1: I203_103985.
S-Adenosyl-L-homocysteine <=> L-Homocysteine. S-Adenosyl-L-homocysteine + H2O <=> Adenosine + L-Homocysteine (R00192, EC 3.13.2.1). Catalysed by adenosylhomocysteinase: I203_107375 (30161938).
1D-myo-Inositol 3-phosphate <=> myo-Inositol. 1D-myo-Inositol 3-phosphate + H2O <=> myo-Inositol + Orthophosphate (R01187, EC 3.1.3.25). Catalysed by myo-inositol-1(or 4)-monophosphatase: I203_102471 (30166401), I203_100525 (30166912).
Glycerone <=> Glycerone phosphate. ATP + Glycerone <=> ADP + Glycerone phosphate (R01011, EC 2.7.1.29). Catalysed by triose/dihydroxyacetone kinase / FAD-AMP lyase (cyclizing): I203_100538 (30166925), I203_106366 (30167456).
N4-Acetylaminobutanal <=> 4-Acetamidobutanoate. N4-Acetylaminobutanal + NAD+ + H2O <=> 4-Acetamidobutanoate + NADH + H+ (R05050, EC 1.2.1.3). Catalysed by aldehyde dehydrogenase (NAD+): I203_104745, I203_105351, I203_100418, I203_105095; aldehyde dehydrogenase family 7 member A1: I203_100779.
5-Hydroxy-L-tryptophan <=> Serotonin. 5-Hydroxy-L-tryptophan <=> Serotonin + CO2 (R02701, EC 4.1.1.28). Catalysed by aromatic-L-amino-acid/L-tryptophan decarboxylase: I203_107385.
3,4-Dihydroxy-L-phenylalanine <=> Dopamine. 3,4-Dihydroxy-L-phenylalanine <=> Dopamine + CO2 (R02080, EC 4.1.1.28). Catalysed by aromatic-L-amino-acid/L-tryptophan decarboxylase: I203_107385.
(S)-Malate <=> Pyruvate + CO2. (S)-Malate + NADP+ <=> Pyruvate + CO2 + NADPH + H+ (R00216, EC 1.1.1.40). Catalysed by malate dehydrogenase (oxaloacetate-decarboxylating)(NADP+): I203_101741 (30167121).
D-erythro-3-Methylmalate <=> 2-Oxobutanoate. 2-Oxobutanoate + CO2 + NADH + H+ <=> D-erythro-3-Methylmalate + NAD+ (R00994, EC 1.1.1.85). Catalysed by 3-isopropylmalate dehydrogenase: I203_105582.
D-Galactose <=> alpha-D-Galactose (R10619, EC 5.1.3.3). Catalysed by aldose 1-epimerase: I203_100310 (30165630), I203_104049 (30166166), I203_108582 (30167828).
[Lipoyl-carrier protein E2]-N6-octanoyl-L-lysine <=> Enzyme N6-(dihydrolipoyl)lysine. [Lipoyl-carrier protein E2]-N6-octanoyl-L-lysine + [Fe-S] cluster scaffold protein carrying a [4Fe-4S]2+ cluster + 2 S-Adenosyl-L-methionine + 2 Reduced [2Fe-2S] ferredoxin + 8 H+ <=> Enzyme N6-(dihydrolipoyl)lysine + [Fe-S] cluster scaffold protein + 2 Hydrogen sulfide + 4 Fe2+ + 2 L-Methionine + 2 5'-Deoxyadenosine + 2 Oxidized [2Fe-2S] ferredoxin (R12423, EC 2.8.1.8). Catalysed by lipoyl synthase: I203_103946.
2,5-Dioxopentanoate <=> 2-Oxoglutarate. 2,5-Dioxopentanoate + NADP+ + H2O <=> 2-Oxoglutarate + NADPH + H+ (R00264, EC 1.2.1.3). Catalysed by aldehyde dehydrogenase (NAD+): I203_104745, I203_105351, I203_100418, I203_105095.
5-(2-Hydroxyethyl)-4-methylthiazole <=> 4-Methyl-5-(2-phosphooxyethyl)thiazole. ATP + 5-(2-Hydroxyethyl)-4-methylthiazole <=> ADP + 4-Methyl-5-(2-phosphooxyethyl)thiazole (R04448, EC 2.7.1.50). Catalysed by thiamine-phosphate diphosphorylase / hydroxyethylthiazole kinase: I203_103439.
4-Amino-5-hydroxymethyl-2-methylpyrimidine <=> 4-Amino-2-methyl-5-(phosphooxymethyl)pyrimidine. ATP + 4-Amino-5-hydroxymethyl-2-methylpyrimidine <=> ADP + 4-Amino-2-methyl-5-(phosphooxymethyl)pyrimidine (R03471, EC 2.7.1.49). Catalysed by hydroxymethylpyrimidine/phosphomethylpyrimidine kinase / thiaminase: I203_105057.
4-Amino-5-hydroxymethyl-2-methylpyrimidine diphosphate + 4-Methyl-5-(2-phosphooxyethyl)thiazole <=> Thiamin monophosphate. 4-Amino-5-hydroxymethyl-2-methylpyrimidine diphosphate + 4-Methyl-5-(2-phosphooxyethyl)thiazole <=> Diphosphate + Thiamin monophosphate (R03223, EC 2.5.1.3). Catalysed by thiamine-phosphate diphosphorylase / hydroxyethylthiazole kinase: I203_103439.
gamma-Carotene <=> beta-Carotene (R03824, EC 5.5.1.19). Catalysed by 15-cis-phytoene synthase / lycopene beta-cyclase: I203_108405.
Phenylpyruvate <=> L-Phenylalanine. L-Phenylalanine + 2-Oxoglutarate <=> Phenylpyruvate + L-Glutamate (R00694, EC 2.6.1.1, 2.6.1.5, 2.6.1.57, 2.6.1.9). Catalysed by tyrosine aminotransferase: I203_105390; histidinol-phosphate aminotransferase: I203_108214; aromatic amino acid aminotransferase I / 2-aminoadipate transaminase: I203_108254, I203_103244, I203_100709; aspartate aminotransferase, mitochondrial: I203_100210, I203_100206.
S-Adenosyl-L-methionine <=> 1-Aminocyclopropane-1-carboxylate. S-Adenosyl-L-methionine <=> 1-Aminocyclopropane-1-carboxylate + 5'-Methylthioadenosine (R00179, EC 4.4.1.14). Catalysed by 1-aminocyclopropane-1-carboxylate synthase: I203_105963 (30164253).
1D-myo-Inositol 1,3,4,6-tetrakisphosphate <=> 1D-myo-Inositol 1,3,4,5,6-pentakisphosphate. ATP + 1D-myo-Inositol 1,3,4,6-tetrakisphosphate <=> ADP + 1D-myo-Inositol 1,3,4,5,6-pentakisphosphate (R03478, EC 2.7.1.140). Catalysed by inositol-polyphosphate multikinase: I203_105287 (30160919).
CDP-ethanolamine <=> Phosphatidylethanolamine. CDP-ethanolamine + 1,2-Diacyl-sn-glycerol <=> CMP + Phosphatidylethanolamine (R02057, EC 2.7.8.1). Catalysed by ethanolaminephosphotransferase: I203_107716 (30162278).
L-Glutamate 5-semialdehyde <=> L-Glutamate. L-Glutamate 5-semialdehyde + NADP+ + H2O <=> L-Glutamate + NADPH + H+ (R13148, EC 1.2.1.88). Catalysed by 1-pyrroline-5-carboxylate dehydrogenase: I203_101100 (30162547).
UDP-glucuronate <=> UDP-D-xylose. UDP-glucuronate <=> UDP-D-xylose + CO2 (R01384, EC 4.1.1.35). Catalysed by UDP-glucuronate decarboxylase: I203_104765 (30160104).
myo-Inositol <=> D-Glucuronate. myo-Inositol + Oxygen <=> D-Glucuronate + H2O (R01184, EC 1.13.99.1). Catalysed by inositol oxygenase: I203_105335 (30160965).
O-Acetyl-L-serine + Hydrogen sulfide <=> L-Cysteine. O-Acetyl-L-serine + Hydrogen sulfide <=> L-Cysteine + Acetate (R00897, EC 2.5.1.47). Catalysed by cysteine synthase: I203_101207 (30162655), I203_102567 (30163365).
N-Acylsphingosine <=> Glucosylceramide. UDP-glucose + N-Acylsphingosine <=> UDP + Glucosylceramide (R01497, EC 2.4.1.80). Catalysed by ceramide glucosyltransferase: I203_100900 (30162353).
Betaine aldehyde <=> Betaine. Betaine aldehyde + NAD+ + H2O <=> Betaine + NADH + 2 H+ (R02565, EC 1.2.1.8). Catalysed by aldehyde dehydrogenase family 7 member A1: I203_100779.
Betaine aldehyde <=> Betaine. Betaine aldehyde + NADP+ + H2O <=> Betaine + NADPH + 2 H+ (R02566, EC 1.2.1.8). Catalysed by aldehyde dehydrogenase family 7 member A1: I203_100779.
Hexadecanoic acid <=> Palmitoyl-CoA. ATP + Hexadecanoic acid + CoA <=> AMP + Palmitoyl-CoA + Diphosphate (R01280, EC 6.2.1.3). Catalysed by long-chain-fatty-acid---CoA ligase: I203_103794 (30163926), I203_101676 (30167055), I203_106464 (30167553).
Ubiquinone + NADH + H+ => Ubiquinol + NAD+. Ubiquinone + NADH + H+ + 4 H+ <=> Ubiquinol + NAD+ + 4 H+ (R11945, EC 7.1.1.2). Catalysed by NADH dehydrogenase (ubiquinone) Fe-S protein 1: I203_108035 (30164742); NADH dehydrogenase (ubiquinone) Fe-S protein 2: I203_101277 (30162727); NADH dehydrogenase (ubiquinone) Fe-S protein 3: I203_105377 (30161007); NADH dehydrogenase (ubiquinone) Fe-S protein 7: I203_102464 (30166394); NADH dehydrogenase (ubiquinone) Fe-S protein 8: I203_102839 (30163626); NADH dehydrogenase (ubiquinone) flavoprotein 1: I203_102053 (30163061); NADH dehydrogenase (ubiquinone) flavoprotein 2: I203_101414 (30165281).
Ubiquinone + Succinate <=> Ubiquinol + Fumarate (R13223, EC 1.3.5.1). Catalysed by succinate dehydrogenase (ubiquinone) flavoprotein subunit: I203_103519; succinate dehydrogenase (ubiquinone) iron-sulfur subunit: I203_102865.
D-Ribose 5-phosphate <=> 5-Phospho-alpha-D-ribose 1-diphosphate. ATP + D-Ribose 5-phosphate <=> AMP + 5-Phospho-alpha-D-ribose 1-diphosphate (R01049, EC 2.7.6.1). Catalysed by ribose-phosphate pyrophosphokinase: I203_104787 (30160083), I203_106301 (30164587).
(Glc)3 (GlcNAc)2 (Man)9 (PP-Dol)1 + Protein asparagine <=> Dolichyl diphosphate + (Glc)3 (GlcNAc)2 (Man)9 (Asn)1. Protein asparagine + G00008 <=> Dolichyl diphosphate + G00009 (R05976, EC 2.4.99.18). Catalysed by dolichyl-diphosphooligosaccharide---protein glycosyltransferase: I203_103117 (30167323); dolichyl-diphosphooligosaccharide---protein glycosyltransferase subunit 1 (ribophorin I): I203_107184 (30161744); dolichyl-diphosphooligosaccharide---protein glycosyltransferase subunit 2 (ribophorin II): I203_106468 (30167557); dolichyl-diphosphooligosaccharide---protein glycosyltransferase subunit DAD1/OST2: I203_105561 (30161186); dolichyl-diphosphooligosaccharide---protein glycosyltransferase subunit 3/6: I203_108558 (30167852); dolichyl-diphosphooligosaccharide---protein glycosyltransferase subunit DDOST/WBP1: I203_106260 (30164546).
D-Ribose 5-phosphate + D-Glyceraldehyde 3-phosphate + L-Glutamine <=> Pyridoxal phosphate. D-Ribose 5-phosphate + D-Glyceraldehyde 3-phosphate + L-Glutamine <=> Pyridoxal phosphate + L-Glutamate + 3 H2O + Orthophosphate (R10089, EC 4.3.3.6). Catalysed by pyridoxal 5'-phosphate synthase pdxS subunit: I203_106078 (30164367); pyridoxal 5'-phosphate synthase pdxT subunit: I203_106169 (30164458).
Octanoic acid <=> [Lipoyl-carrier protein E2]-N6-octanoyl-L-lysine. ATP + Octanoic acid + Lipoyl-carrier protein E2 <=> [Lipoyl-carrier protein E2]-N6-octanoyl-L-lysine + AMP + Diphosphate (R12429, EC 6.3.1.20). Catalysed by lipoate---protein ligase: I203_108057 (30164764).
Hexadecanoic acid <=> Palmitoyl-CoA. Palmitoyl-CoA + H2O <=> CoA + Hexadecanoic acid (R01274, EC 3.1.2.22). Catalysed by palmitoyl-protein thioesterase: I203_104412 (30160454).
Retinol <=> Retinal. Retinol + NAD+ <=> Retinal + NADH + H+ (R02124, EC 1.1.1.1). Catalysed by S-(hydroxymethyl)glutathione dehydrogenase / alcohol dehydrogenase: I203_108601 (30168272); alcohol dehydrogenase, propanol-preferring: I203_104965 (30159904).
CoA <=> Acyl-carrier protein. CoA + Apo-[acyl-carrier protein] <=> Adenosine 3',5'-bisphosphate + Acyl-carrier protein (R01625, EC 2.7.8.7, 2.7.8.-). Catalysed by holo-[acyl-carrier protein] synthase: I203_103585 (30164130); 4'-phosphopantetheinyl transferase: I203_102872 (30163659).
Hexadecanoyl-[acp] <=> Palmitoyl-CoA. Hexadecanoyl-[acp] + CoA <=> Palmitoyl-CoA + Acyl-carrier protein (R10700, EC 2.3.1.86). Catalysed by fatty acid synthase subunit beta, fungi type: I203_104664.
Acetoacetyl-CoA <=> Acetoacetate. Succinyl-CoA + Acetoacetate <=> Succinate + Acetoacetyl-CoA (R00410, EC 2.8.3.5). Catalysed by 3-oxoacid CoA-transferase: I203_103345 (30165864).
Acetoacetyl-CoA <=> Acetoacetate. ATP + Acetoacetate + CoA <=> AMP + Diphosphate + Acetoacetyl-CoA (R01357, EC 6.2.1.16). Catalysed by acetoacetyl-CoA synthetase: I203_104658 (30160209).
Acetoacetyl-CoA <=> (S)-3-Hydroxybutanoyl-CoA. (S)-3-Hydroxybutanoyl-CoA + NADP+ <=> Acetoacetyl-CoA + NADPH + H+ (R01976, EC 1.1.1.157). Catalysed by 3-hydroxybutyryl-CoA dehydrogenase: I203_103147.
Episterol <=> 5,7,24(28)-Ergostatrienol. Episterol + 2 Ferrocytochrome b5 + Oxygen + 2 H+ <=> 5,7,24(28)-Ergostatrienol + 2 Ferricytochrome b5 + 2 H2O (R07505). Catalysed by Delta7-sterol 5-desaturase: I203_105503.
Carnosine <=> beta-Alanyl-N(pi)-methyl-L-histidine. S-Adenosyl-L-methionine + Carnosine <=> S-Adenosyl-L-homocysteine + beta-Alanyl-N(pi)-methyl-L-histidine (R02144, EC 2.1.1.22). Catalysed by carnosine N-methyltransferase: I203_100697 (30166582).
3-Oxopropanoate <=> beta-Alanine. beta-Alanine + 2-Oxoglutarate <=> 3-Oxopropanoate + L-Glutamate (R00908, EC 2.6.1.19). Catalysed by 4-aminobutyrate aminotransferase: I203_107391, I203_106444; 4-aminobutyrate aminotransferase / (S)-3-amino-2-methylpropionate transaminase: I203_102775.
Methylmalonate <=> (R)-Methylmalonyl-CoA. Methylmalonate + CoA + ATP <=> (R)-Methylmalonyl-CoA + AMP + Diphosphate (R03383, EC 6.2.1.-). Catalysed by malonyl-CoA/methylmalonyl-CoA synthetase: I203_106524 (30166793).
Propanoyl-CoA <=> 2-Methylacetoacetyl-CoA. Propanoyl-CoA + Acetyl-CoA <=> CoA + 2-Methylacetoacetyl-CoA (R00927, EC 2.3.1.16). Catalysed by acetyl-CoA acyltransferase 2: I203_105493; acetyl-CoA acyltransferase 1: I203_105544.
Propanoyl-CoA <=> Enzyme N6-(S-propyldihydrolipoyl)lysine. Propanoyl-CoA + Enzyme N6-(dihydrolipoyl)lysine <=> CoA + Enzyme N6-(S-propyldihydrolipoyl)lysine (R10998, EC 2.3.1.168). Catalysed by 2-oxoisovalerate dehydrogenase E2 component (dihydrolipoyl transacylase): I203_105538.
2,5-Dichloro-4-oxohex-2-enedioate <=> 2,5-Dichloro-carboxymethylenebut-2-en-4-olide. 2,5-Dichloro-carboxymethylenebut-2-en-4-olide + H2O <=> 2,5-Dichloro-4-oxohex-2-enedioate (R06835, EC 3.1.1.45). Catalysed by carboxymethylenebutenolidase: I203_100613 (30167000).
L-Glutamate <=> L-Glutamine. L-Glutamine + H2O <=> L-Glutamate + Ammonia (R00256, EC 6.3.5.5). Catalysed by carbamoyl-phosphate synthase large subunit: I203_106756; carbamoyl-phosphate synthase small subunit: I203_107474; carbamoyl-phosphate synthase / aspartate carbamoyltransferase: I203_104642.
2-Oxoglutaramate <=> 2-Oxoglutarate. 2-Oxoglutaramate + H2O <=> 2-Oxoglutarate + Ammonia (R00269, EC 3.5.1.3). Catalysed by omega-amidase: I203_101554 (30165420).
2-Oxoglutarate <=> L-Glutamate. 2 L-Glutamate + NAD+ <=> L-Glutamine + 2-Oxoglutarate + NADH + H+ (R00093, EC 1.4.1.14). Catalysed by glutamate synthase (NADH): I203_107037 (30161597).
L-Glutamate <=> (S)-1-Pyrroline-5-carboxylate. (S)-1-Pyrroline-5-carboxylate + NAD+ + 2 H2O <=> L-Glutamate + NADH + H+ (R00707, EC 1.2.1.88). Catalysed by 1-pyrroline-5-carboxylate dehydrogenase: I203_101100.
2-Oxoglutarate <=> L-Glutamate. L-Glutamate + NAD+ + H2O <=> 2-Oxoglutarate + Ammonia + NADH + H+ (R00243, EC 1.4.1.2). Catalysed by glutamate dehydrogenase: I203_107397 (30161962).
Glycine + 2-Oxoglutarate <=> Glyoxylate + L-Glutamate. Glycine + H2O + Oxygen <=> Glyoxylate + Ammonia + Hydrogen peroxide (R00366, EC 1.4.3.3). Catalysed by D-amino-acid oxidase: I203_104438 (30160429), I203_103015 (30163805), I203_105081 (30168292).
Glyoxylate <=> Glycolate. Glycolate + NADP+ <=> Glyoxylate + NADPH + H+ (R00465, EC 1.1.1.79). Catalysed by glyoxylate/hydroxypyruvate reductase: I203_106671.
Glyoxylate <=> (4R)-4-Hydroxy-2-oxoglutarate. (4R)-4-Hydroxy-2-oxoglutarate <=> Pyruvate + Glyoxylate (R00471, EC 4.1.3.16). Catalysed by 4-hydroxy-2-oxoglutarate aldolase: I203_106328 (30167418).
(4R)-4-Hydroxy-2-oxoglutarate <=> L-erythro-4-Hydroxyglutamate. L-erythro-4-Hydroxyglutamate + 2-Oxoglutarate <=> (4R)-4-Hydroxy-2-oxoglutarate + L-Glutamate (R05052, EC 2.6.1.1). Catalysed by aspartate aminotransferase, mitochondrial: I203_100210, I203_100206.
L-erythro-4-Hydroxyglutamate <=> L-1-Pyrroline-3-hydroxy-5-carboxylate. L-1-Pyrroline-3-hydroxy-5-carboxylate + NAD+ + 2 H2O <=> L-erythro-4-Hydroxyglutamate + NADH + H+ (R04444, EC 1.2.1.88). Catalysed by 1-pyrroline-5-carboxylate dehydrogenase: I203_101100.
L-erythro-4-Hydroxyglutamate <=> L-1-Pyrroline-3-hydroxy-5-carboxylate. L-1-Pyrroline-3-hydroxy-5-carboxylate + NADP+ + 2 H2O <=> L-erythro-4-Hydroxyglutamate + NADPH + H+ (R04445, EC 1.2.1.88). Catalysed by 1-pyrroline-5-carboxylate dehydrogenase: I203_101100.
L-erythro-4-Hydroxyglutamate <=> L-4-Hydroxyglutamate semialdehyde. L-erythro-4-Hydroxyglutamate + NADH + H+ <=> L-4-Hydroxyglutamate semialdehyde + NAD+ + H2O (R05051, EC 1.2.1.88). Catalysed by 1-pyrroline-5-carboxylate dehydrogenase: I203_101100.
L-Serine + Glyoxylate <=> Glycine + Hydroxypyruvate. L-Serine + Pyruvate <=> Hydroxypyruvate + L-Alanine (R00585, EC 2.6.1.51). Catalysed by alanine-glyoxylate transaminase / serine-glyoxylate transaminase / serine-pyruvate transaminase: I203_103792.
Pyridoxine <=> Pyridoxine phosphate. ATP + Pyridoxine <=> ADP + Pyridoxine phosphate (R01909, EC 2.7.1.35). Catalysed by pyridoxine kinase: I203_103957 (30166076).
Pyridoxine <=> Pyridoxine phosphate. Pyridoxine + Orthophosphate <=> Pyridoxine phosphate + H2O (R01911, EC 3.1.3.74). Catalysed by pyridoxal phosphate phosphatase PHOSPHO2: I203_103364 (30165884).
Glycine <=> L-Threonine. L-Threonine <=> Glycine + Acetaldehyde (R00751, EC 4.1.2.48). Catalysed by threonine aldolase: I203_106452 (30167540).
alpha-Aminopropiononitrile <=> Alanine. alpha-Aminopropiononitrile + 2 H2O <=> Alanine + Ammonia (R03542, EC 3.5.5.1). Catalysed by nitrilase: I203_100861 (30162318), I203_106797 (30167697), I203_106842 (30168116), I203_105069 (30168229).
gamma-Amino-gamma-cyanobutanoate <=> Glutamate. gamma-Amino-gamma-cyanobutanoate + 2 H2O <=> Glutamate + Ammonia (R01887, EC 3.5.5.1). Catalysed by nitrilase: I203_100861, I203_106797, I203_106842, I203_105069.
3-Cyano-L-alanine <=> L-Aspartate. 3-Cyano-L-alanine + 2 H2O <=> L-Aspartate + Ammonia (R00486, EC 3.5.5.4). Catalysed by beta-cyano-L-alanine hydratase/nitrilase: I203_102341 (30166275).
Pyruvate <=> (S)-Lactate. (S)-Lactate + 2 Ferricytochrome c <=> Pyruvate + 2 Ferrocytochrome c + 2 H+ (R00196, EC 1.1.2.3). Catalysed by L-lactate dehydrogenase (cytochrome): I203_104417 (30160449), I203_100978 (30162431), I203_103846 (30163873), I203_108063 (30164770), I203_103899 (30166019).

The pathway described above: Metabolic pathways - Kwoniella mangroviensis
KEGG pathway kmg01100
